Amino sugar and nucleotide sugar metabolism in Yarrowia lipolytica
Subsystem of v4.1.2 (Halion1/dFBA-Y.lipo), a genome-scale metabolic model of Yarrowia lipolytica. It holds 23 reactions and 26 genes.

1. galactokinase, EC 2.7.1.6
   ATP + D-galactose => ADP + alpha-D-galactose 1-phosphate + H+  (cytoplasm)
   Genes: YALI0C13090g
   KEGG R01092
   Note: Reaction included due to orthology and bidirectional BLAST with S. cerevisiae gene, added by getModelFromHomology

2. galactose-1-phosphate uridylyltransferase, EC 2.7.7.12
   alpha-D-galactose 1-phosphate + H+ + UTP => diphosphate + UDP-D-galactose  (cytoplasm)
   Genes: YALI0F23947g
   KEGG R00502
   Note: Reaction included due to orthology and bidirectional BLAST with S. cerevisiae gene, added by getModelFromHomology

3. UDPglucose 4-epimerase, EC 5.1.3.2, 5.1.3.3
   UDP-D-glucose <=> UDP-D-galactose  (cytoplasm)
   Genes: YALI0E26829g
   Note: Reaction included due to orthology and bidirectional BLAST with S. cerevisiae gene, added by getModelFromHomology

4. UDPglucose--hexose-1-phosphate uridylyltransferase, EC 2.7.7.12
   alpha-D-galactose 1-phosphate + UDP-D-glucose <=> D-glucose 1-phosphate + UDP-D-galactose  (cytoplasm)
   Genes: YALI0F23947g
   KEGG R00955
   Note: Reaction included due to orthology and bidirectional BLAST with S. cerevisiae gene, added by getModelFromHomology

5. phosphoglucomutase, EC 5.4.2.2
   D-glucose 6-phosphate <=> D-glucose 1-phosphate  (cytoplasm)
   Genes: YALI0E02090g
   Evidence: PMID 18042468, 8119301
   KEGG R08639
   Note: Reaction included due to orthology and bidirectional BLAST with S. cerevisiae gene, added by getModelFromHomology

6. UTP-glucose-1-phosphate uridylyltransferase, EC 2.7.7.9
   D-glucose 1-phosphate + H+ + UTP <=> diphosphate + UDP-D-glucose  (cytoplasm)
   Genes: YALI0A02310g
   Evidence: PMID 7588797
   KEGG R00289
   Note: Reaction included due to orthology and bidirectional BLAST with S. cerevisiae gene, added by getModelFromHomology

7. hexokinase (D-fructose:ATP), EC 2.7.1.1
   ATP + D-fructose => ADP + D-fructose 6-phosphate + H+  (cytoplasm)
   Genes: YALI0B22308g
   KEGG R00760
   Note: Reaction included due to bidirectional BLAST with S. cerevisiae gene, added by getModelFromHomology

8. glucose-6-phosphate isomerase, EC 5.3.1.9
   D-glucose 6-phosphate <=> D-fructose 6-phosphate  (cytoplasm)
   Genes: YALI0F07711g
   Evidence: PMID 8435847
   KEGG R00771
   Note: Reaction included due to orthology and bidirectional BLAST with S. cerevisiae gene, added by getModelFromHomology

9. glutamine-fructose-6-phosphate transaminase, EC 2.6.1.16
   D-fructose 6-phosphate + L-glutamine => alpha-D-glucosamine 6-phosphate + L-glutamate  (cytoplasm)
   Genes: YALI0B21428g
   Evidence: PMID 2656689
   KEGG R00768
   Note: Reaction included due to orthology and bidirectional BLAST with S. cerevisiae gene, added by getModelFromHomology

10. N-acetylglucosamine-6-phosphate synthase, EC 2.3.1.4
   acetyl-CoA + alpha-D-glucosamine 6-phosphate <=> CoA + H+ + N-acetyl-D-glucosamine 6-phosphate  (cytoplasm)
   Genes: YALI0D20152g
   Evidence: PMID 9867860
   KEGG R02058
   Note: Identified by MENECO to produce biomass components

11. phosphoacetylglucosamine mutase, EC 5.4.2.3
   N-acetyl-D-glucosamine 6-phosphate <=> N-acetyl-alpha-D-glucosamine 1-phosphate  (cytoplasm)
   Genes: YALI0E29579g
   Evidence: PMID 8174553
   KEGG R08193
   Note: Reaction included due to orthology and bidirectional BLAST with S. cerevisiae gene, added by getModelFromHomology

12. UDP-N-acetylglucosamine diphosphorylase, EC 2.7.7.23
   H+ + N-acetyl-alpha-D-glucosamine 1-phosphate + UTP <=> diphosphate + UDP-N-acetyl-alpha-D-glucosamine  (cytoplasm)
   Genes: YALI0E03146g
   Evidence: PMID 16408321
   KEGG R00416
   Note: Reaction included due to orthology and bidirectional BLAST with S. cerevisiae gene, added by getModelFromHomology

13. chitin synthase, EC 2.4.1.16
   UDP-N-acetyl-alpha-D-glucosamine => chitin + H+ + UDP  (cytoplasm)
   Genes: YALI0B16324g or YALI0C24354g or YALI0D03179g or YALI0D25938g or YALI0E10417g or YALI0E22198g or YALI0F28655g
   Evidence: PMID 16408321
   KEGG R02335

14. chitin deacetylase, EC 3.5.1.41
   chitin [cytoplasm] + H2O [cytoplasm] => acetate [cytoplasm] + chitosan [cell envelope] + H+ [cytoplasm]
   Genes: YALI0F30833g
   KEGG R02333
   Note: Reaction included due to orthology and bidirectional BLAST with S. cerevisiae gene, added by getModelFromHomology

15. N-Acetyl-D-glucosamine-6-phosphate amidohydrolase, EC 3.5.1.25
   H2O + N-acetyl-D-glucosamine 6-phosphate => acetate + alpha-D-glucosamine 6-phosphate  (cytoplasm)
   Genes: YALI0E20163g
   Note: Reaction included from KEGG

16. phosphoglucosamine mutase, EC 5.4.2.3
   alpha-D-glucosamine 1-phosphate <=> alpha-D-glucosamine 6-phosphate  (cytoplasm)
   Genes: YALI0E29579g
   Evidence: PMID 8174553
   KEGG R02060
   Note: Reaction included due to orthology and bidirectional BLAST with S. cerevisiae gene, added by getModelFromHomology

17. mannose-6-phosphate isomerase, EC 5.3.1.8
   D-mannose 6-phosphate <=> D-fructose 6-phosphate  (cytoplasm)
   Genes: YALI0B18348g
   KEGG R00772
   Note: Reaction included due to orthology and bidirectional BLAST with S. cerevisiae gene, added by getModelFromHomology

18. hexokinase (D-glucose:ATP), EC 2.7.1.1, 2.7.1.2
   ATP + D-glucose => ADP + D-glucose 6-phosphate + H+  (cytoplasm)
   Genes: YALI0B22308g or YALI0E15488g
   Evidence: PMID 6394965
   KEGG R00299
   Note: Reaction included due to bidirectional BLAST with S. cerevisiae gene, added by getModelFromHomology

19. hexokinase (D-mannose:ATP), EC 2.7.1.1
   ATP + D-mannose => ADP + D-mannose 6-phosphate + H+  (cytoplasm)
   Genes: YALI0B22308g
   KEGG R01326
   Note: Reaction included due to bidirectional BLAST with S. cerevisiae gene, added by getModelFromHomology

20. phosphomannomutase, EC 5.4.2.8
   D-mannose 1-phosphate <=> D-mannose 6-phosphate  (cytoplasm)
   Genes: YALI0D13112g
   KEGG R01818
   Note: Reaction included due to bidirectional BLAST with S. cerevisiae gene, added by getModelFromHomology

21. mannose-1-phosphate guanylyltransferase, EC 2.7.7.13
   D-mannose 1-phosphate + GTP + H+ => diphosphate + GDP-alpha-D-mannose  (cytoplasm)
   Genes: YALI0C06490g
   KEGG R00885
   Note: Reaction included due to orthology and bidirectional BLAST with S. cerevisiae gene, added by getModelFromHomology

22. phosphopentomutase, EC 5.4.2.2, 5.4.2.7
   alpha-D-ribose 1-phosphate <=> ribose-5-phosphate  (cytoplasm)
   Genes: YALI0E02090g or YALI0E02244g
   Note: Reaction included due to orthology and bidirectional BLAST with S. cerevisiae gene, added by getModelFromHomology

23. ATP:D-glucosamine 6-phosphotransferase, EC 2.7.1.1
   ATP + D-glucosamine => ADP + alpha-D-glucosamine 6-phosphate + H+  (cytoplasm)
   Genes: YALI0B22308g or YALI0E15488g or YALI0E20207g
   Note: Reaction included from KEGG

Genes: YALI0F30833g, YALI0B16324g, YALI0C24354g, YALI0D03179g, YALI0D25938g, YALI0E10417g, YALI0E22198g, YALI0F28655g, YALI0C13090g, YALI0F23947g, YALI0F07711g, YALI0B21428g, YALI0B22308g, YALI0E15488g, YALI0C06490g, YALI0B18348g, YALI0D20152g, YALI0E29579g, YALI0E02090g, YALI0D13112g, YALI0E02244g, YALI0E03146g, YALI0E26829g, YALI0A02310g, YALI0E20207g, YALI0E20163g